One subsystem of Path2Models BMID000000140663, a genome-scale metabolic model of Mycobacterium tuberculosis H37Rv: 13 reactions and 6 genes.
The model assigns no subsystems; reactions are grouped by the KEGG pathway of their KEGG reaction, so a group may be only a fragment of its pathway. Arrows are two-way because the pipeline did not curate directions.

reaction | equation | compartment | EC | gene rule | PMID
R06851 | H2O + NADP(+) + benzene-1,2,4-triol <=> H(+) + hydroquinone + dioxygen + NADPH | intracellular | 1.14.13.- | Rv0892 | -
R05448 | H2O + 2,6-dichloro-p-hydroquinone + NAD(+) <=> H(+) + NADH(2-) + dioxygen + 2,6-dichlorophenol | intracellular | 1.14.13.- | Rv0892 | -
R05449 | H2O + 2,6-dichloro-p-hydroquinone + Cl(-) + 2 NAD(+) <=> H(+) + 2 NADH(2-) + dioxygen + 2,4,6-trichlorophenol | intracellular | 1.14.13.- | Rv0892 | -
4-carboxymethylenebut-2-en-4-olide lactonohydrolase | H2O + trans-dienelactone <=> H(+) + maleylacetate | intracellular | 3.1.1.45 | Rv2054 or Rv2765 | -
4-Carboxymethylenebut-2-en-4-olide lactonohydrolase | H2O + 4-carboxylatomethylenebut-2-en-4-olide <=> H(+) + maleylacetate | intracellular | 3.1.1.45 | Rv2054 or Rv2765 | -
1,3,4,6-tetrachloro-1,4-cyclohexadiene chlorohydrolase | H2O + (3R,6R)-1,3,4,6-tetrachlorocyclohexa-1,4-diene <=> H(+) + 2,4,5-trichlorocyclohexa-2,5-dien-1-ol + Cl(-) | intracellular | 3.8.1.5 | Rv1833c or Rv2296 or dhaA | -
R05370 | H2O + 2,4,5-trichlorocyclohexa-2,5-dien-1-ol <=> H(+) + Cl(-) + 2,5-dichloro-2,5-cyclohexadiene-1,4-diol | intracellular | 3.8.1.5 | Rv1833c or Rv2296 or dhaA | -
beta-hexachlorocyclohexane halidohydrolase | H2O + beta-hexachlorocyclohexane <=> H(+) + Cl(-) + beta-2,3,4,5,6-Pentachlorocyclohexanol | intracellular | 3.8.1.5 | Rv1833c or Rv2296 or dhaA | -
beta-2,3,4,5,6-Pentachlorocyclohexanol halidohydrolase | H2O + beta-2,3,4,5,6-Pentachlorocyclohexanol <=> H(+) + Cl(-) + beta-2,3,5,6-Tetrachloro-1,4-cyclohexanediol | intracellular | 3.8.1.5 | Rv1833c or Rv2296 or dhaA | -
4-carboxymethylenebut-2-en-4-olide lactonohydrolase | H2O + 2,5-dichloro-trans-dienelactone <=> H(+) + 2,5-dichloro-4-oxohex-2-enedioate(2-) | intracellular | 3.1.1.45 | Rv2054 or Rv2765 | -
R05511 | H2O + cis-2-chloro-4-carboxylatomethylenebut-2-en-1,4-olide <=> H(+) + 2-chloromaleylacetate | intracellular | 3.1.1.45 | Rv2054 or Rv2765 | -
Protoanemonin lactonohydrolase | H2O + protoanemonin <=> H(+) + cis-Acetylacrylate | intracellular | 3.1.1.45 | Rv2054 or Rv2765 | -
2,3,5-trichlorodienelactone lactonohydrolase | H2O + 2,3,5-Trichlorodienelactone <=> H(+) + 2,3,5-trichloromaleylacetic acid | intracellular | 3.1.1.45 | Rv2054 or Rv2765 | -

Genes: Rv0892, Rv2054, Rv2765, Rv1833c, Rv2296, dhaA

Subsystem: Chlorocyclohexane and chlorobenzene degradation